Cholesterol degradation in an organism or community that the file does not name
Subsystem of SRR9206082.asm1 (Gibbons-Lab/2021_microbiome_course_data), a genome-scale metabolic model of an organism or community that the file does not name. It holds 29 reactions and 2 genes.
The model file names no subsystems; reactions are grouped by the subsystem or pathway that their identifiers have in BiGG, VMH, KEGG or MetaCyc, so a group may be only a fragment of its pathway.

reaction | equation | compartment | EC | gene rule | PMID
CHOL1: MNXR19104 | Chsterol c + NAD+ → Cholest-4-en-3-one + H+ + NADH | cytosol | - | k141_872_24 | -
CYP1: MNXR19061 | Cholest-4-en-3-one + NADH + O2 → H+ + H2O + 26-Hydroxycholest-4-en-3-one + NAD+ | cytosol | - | - | -
CYP2 | 26-Hydroxycholest-4-en-3-one + NAD+ → H+ + NADH + 26-Oxocholest-4-en-3-one | cytosol | - | - | -
CYP3 | H+ + NADH + O2 + 26-Oxocholest-4-en-3-one → 26-Carboxycholest-4-en-3-one + H2O + NAD+ | cytosol | - | - | -
FADD17: MNXR86378 | ATP + 26-Carboxycholest-4-en-3-one + CoA + 3 H+ → ADP + CoA-cholest-4-en-3-one C8 side chain + Phosphate | cytosol | - | - | -
FADE281: MNXR87732 | CoA-cholest-4-en-3-one C8 side chain + FAD → CoA-24-ene-cholest-4-en-3-one C8 side chain + FADH2 | cytosol | - | - | -
ECHA191 | CoA-24-ene-cholest-4-en-3-one C8 side chain + H2O ⇌ CoA-24-hydroxy-cholest-4-en-3-one C8 side chain | cytosol | - | - | -
FADB2 | CoA-24-hydroxy-cholest-4-en-3-one C8 side chain + NAD+ → H+ + NADH + CoA-24-one-cholest-4-en-3-one C8 side chain | cytosol | - | - | -
FADE51: MNXR76950 | CoA + CoA-24-one-cholest-4-en-3-one C8 side chain → CoA-cholest-4-en-3-one C5 side chain + Propanoyl-CoA | cytosol | - | - | -
CHOLCOA: MNXR87732 | CoA-cholest-4-en-3-one C5 side chain + FAD → CoA-22-ene-cholest-4-en-3-one C5 side chain + FADH2 | cytosol | - | - | -
ECHA192 | CoA-22-ene-cholest-4-en-3-one C5 side chain + H2O ⇌ CoA-22-hydroxy-cholest-4-en-3-one C5 side chain | cytosol | - | - | -
FADB3 | CoA-22-hydroxy-cholest-4-en-3-one C5 side chain + NAD+ → H+ + NADH + CoA-22-one-cholest-4-en-3-one C5 side chain | cytosol | - | - | -
FADE52: MNXR22325 | CoA + CoA-22-one-cholest-4-en-3-one C5 side chain → Acetyl-CoA + CoA-cholest-4-en-3-one C3 side chain | cytosol | - | - | -
FADE282: MNXR87738 | CoA-cholest-4-en-3-one C3 side chain + FAD + H+ → CoA-20-ene-cholest-4-en-3-one C5 side chain + FADH2 | cytosol | - | - | -
ECHA193 | CoA-20-ene-cholest-4-en-3-one C5 side chain + H2O ⇌ CoA-20-hydroxy-cholest-4-en-3-one C5 side chain | cytosol | - | - | -
PRCOA1: MNXR76960 | CoA-20-hydroxy-cholest-4-en-3-one C5 side chain → Androst-4-ene-3,17-dione + 4 H+ + Propanoyl-CoA | cytosol | - | - | -
KSTD: MNXR85993 | Androst-4-ene-3,17-dione + NAD+ → Androsta-1,4-diene-3,17-dione + H+ + NADH | cytosol | - | - | -
KSH: R09860 | Androsta-1,4-diene-3,17-dione + H+ + NADH + O2 → 9alpha-Hydroxyandrosta-1,4-diene-3,17-dione + H2O + NAD+ | cytosol | - | - | -
3HSA: MNXR19078 | 9alpha-Hydroxyandrosta-1,4-diene-3,17-dione → Secophenol | cytosol | - | - | -
HSA: MNXR75761 | Secophenol + Reduced FMN + O2 → 3,4-Dihydroxy-9,10-secoandrosta-1,3,5(10)-triene-9,17-dione + FMN C17H19N4O9P + H2O | cytosol | - | - | -
HSAC: R04597 | 3,4-Dihydroxy-9,10-secoandrosta-1,3,5(10)-triene-9,17-dione + O2 → 9,10-disecoandrosta-1(10),2-dien-4-oate | cytosol | - | - | -
HDAD: MNXR76953 | 9,10-disecoandrosta-1(10),2-dien-4-oate + H2O → (2Z,4Z)-2-Hydroxyhexa-2,4-dienoic acid + 3-[(3aS,4S,7aS)-7a-Methyl-1,5-dioxo-octahydro-1H-inden-4-yl]propanoic acid | cytosol | - | - | -
HSAE: R09960 | H2O + (2Z,4Z)-2-Hydroxyhexa-2,4-dienoic acid → 4-Hydroxy-2-oxohexanoic acid + H+ | cytosol | - | - | -
FADD3: MNXR22341 | ATP + CoA + 3 H+ + 3-[(3aS,4S,7aS)-7a-Methyl-1,5-dioxo-octahydro-1H-inden-4-yl]propanoic acid → AMP + 3-[(3aS,4S,7aS)-7a-Methyl-1,5-dioxo-octahydro-1H-inden-4-yl]propanoyl-CoA; + Diphosphate | cytosol | - | k141_997_123 | -
HIPB | H+ + 3-[(3aS,4S,7aS)-7a-Methyl-1,5-dioxo-octahydro-1H-inden-4-yl]propanoyl-CoA; + NADH → 5-hydroxy-3-[(3aS,4S,5R,7aS)-7a-methyl-1,5-dioxo-octahydro-1H-inden-4-yl]propanoyl-CoA + NAD+ | cytosol | - | - | -
FADE30: MNXR87739 | 5-hydroxy-3-[(3aS,4S,5R,7aS)-7a-methyl-1,5-dioxo-octahydro-1H-inden-4-yl]propanoyl-CoA + FAD → FADH2 + (2E)-3-[(3aS,4S,5R,7aS)-5-hydroxy-7a-methyl-1-oxo-octahydro-1H-inden-4-yl]prop-2-enoyl-CoA | cytosol | - | - | -
ECHA20: MNXR84970 | H2O + (2E)-3-[(3aS,4S,5R,7aS)-5-hydroxy-7a-methyl-1-oxo-octahydro-1H-inden-4-yl]prop-2-enoyl-CoA → 3-[(3aS,4S,5R,7aS)-5-hydroxy-7a-methyl-1-oxo-octahydro-1H-inden-4-yl]-3-hydroxypropanoyl-CoA | cytosol | - | - | -
CHCD: MNXR22345 | 3-[(3aS,4S,5R,7aS)-5-hydroxy-7a-methyl-1-oxo-octahydro-1H-inden-4-yl]-3-hydroxypropanoyl-CoA + NAD+ → H+ + 3-[(3aS,4S,5R,7aS)-5-hydroxy-7a-methyl-1-oxo-octahydro-1H-inden-4-yl]-3-oxopropanoyl-CoA + NADH | cytosol | - | - | -
HIAA | H2O + 3-[(3aS,4S,5R,7aS)-5-hydroxy-7a-methyl-1-oxo-octahydro-1H-inden-4-yl]-3-oxopropanoyl-CoA → Acetyl-CoA + 3-[(3aS,4S,5R,7aS)-5-hydroxy-7a-methyl-1-oxo-octahydro-1H-indene-4-carboxylate | cytosol | - | - | -

Genes: k141_872_24, k141_997_123